Sulfur metabolism in Gordonibacter pamelaeae
Subsystem of Gordonibacter_pamelaeae_7_10_1_bT_DSM_19378 (opencobra/cobratoolbox), a genome-scale metabolic model of Gordonibacter pamelaeae. It holds 9 reactions and 38 genes.

- 2-Demethylmenaquinol 8 [cytosol] + Dimethyl sulfoxide [extracellular space] -> 2-Demethylmenaquinone 8 [cytosol] + Dimethyl sulfide [extracellular space] + H2O [extracellular space]. Dimethyl sulfoxide reductase (2-demethylmenaquinone), encoded by (GPA_16330 and GPA_16320 and GPA_16310 and GPA_16300) or (GPA_18040) or (GPA_18140 and GPA_18150 and GPA_18160) or (GPA_13960 and GPA_13970 and GPA_13980) or (GPA_03860 and GPA_03870) or (GPA_32280 and GPA_32290 and GPA_32300) or (GPA_11580 and GPA_11570) and (GPA_10050 and GPA_10040 and GPA_10030).
- Menaquinol 8 [cytosol] + Dimethyl sulfoxide [extracellular space] -> Menaquinone 8 [cytosol] + Dimethyl sulfide [extracellular space] + H2O [extracellular space]. Dimethyl sulfoxide reductase (Menaquinol), encoded by (GPA_16330 and GPA_16320 and GPA_16310 and GPA_16300) or (GPA_18040) or (GPA_18140 and GPA_18150 and GPA_18160) or (GPA_13960 and GPA_13970 and GPA_13980) or (GPA_03860 and GPA_03870) or (GPA_32280 and GPA_32290 and GPA_32300) or (GPA_11580 and GPA_11570) and (GPA_10050 and GPA_10040 and GPA_10030).
- H+ + NADPH + Oxidized thioredoxin <-> NADP+ + Reduced thioredoxin in the cytosol. Thioredoxin reductase (EC 1.8.1.9), encoded by 657308.3.peg.1895 or 657308.3.peg.2328.
- 2-Demethylmenaquinol 8 [cytosol] + Tetrathionate [extracellular space] -> 2 H+ [cytosol] + 2-Demethylmenaquinone 8 [cytosol] + 2 thiosulfate(2-) [extracellular space]. Tetrathionate reductase (2-demethylmenaquinone), encoded by GPA_10130.
- 2-Demethylmenaquinol 8 [cytosol] + thiosulfate(2-) [extracellular space] -> 2-Demethylmenaquinone 8 [cytosol] + Hydrogen sulfide [extracellular space] + Sulfite [extracellular space]. Thiosulfate reductase (2-demethylmenaquinone), encoded by (GPA_25490 and GPA_25480 and GPA_25470) or (GPA_21810 and GPA_21800).
- 2 H+ [extracellular space] + 3 2-Demethylmenaquinol 8 [cytosol] + Sulfite [extracellular space] -> 3 2-Demethylmenaquinone 8 [cytosol] + 3 H2O [extracellular space] + Hydrogen sulfide [extracellular space]. Anaerobic dissimilatory sulfite reductase (2-demethylmenaquinone), encoded by (GPA_16660 and GPA_16670 and GPA_16680) and ((GPA_16580 and GPA_16590) or (GPA_16760 and GPA_16770 and GPA_16780 and GPA_16790)).
- 2 H+ [extracellular space] + 3 Menaquinol 8 [cytosol] + Sulfite [extracellular space] -> 3 Menaquinone 8 [cytosol] + 3 H2O [extracellular space] + Hydrogen sulfide [extracellular space]. Anaerobic dissimilatory sulfite reductase (Menaquinol), encoded by (GPA_16660 and GPA_16670 and GPA_16680) and ((GPA_16580 and GPA_16590) or (GPA_16760 and GPA_16770 and GPA_16780 and GPA_16790)).
- Menaquinol 8 [cytosol] + thiosulfate(2-) [extracellular space] -> Menaquinone 8 [cytosol] + Hydrogen sulfide [extracellular space] + Sulfite [extracellular space]. Thiosulfate reductase (Menaquinol), encoded by (GPA_25490 and GPA_25480 and GPA_25470) or (GPA_21810 and GPA_21800).
- Menaquinol 8 [cytosol] + Tetrathionate [extracellular space] -> 2 H+ [cytosol] + Menaquinone 8 [cytosol] + 2 thiosulfate(2-) [extracellular space]. Tetrathionate reductase (Menaquinol), encoded by GPA_10130.

Genes: GPA_16330, GPA_16320, GPA_16310, GPA_16300, GPA_18040, GPA_18140, GPA_18150, GPA_18160, GPA_13960, GPA_13970, GPA_13980, GPA_03860, GPA_03870, GPA_32280, GPA_32290, GPA_32300, GPA_11580, GPA_11570, GPA_10050, GPA_10040, GPA_10030, GPA_16660, GPA_16670, GPA_16680, GPA_16580, GPA_16590, GPA_16760, GPA_16770, GPA_16780, GPA_16790, GPA_25490, GPA_25480, GPA_25470, GPA_21810, GPA_21800, 657308.3.peg.1895, 657308.3.peg.2328, GPA_10130